A KEGG organism pathway
Organism: Bradyrhizobium sp. NDS-1 (Prokaryotes > Bacteria > Alphaproteobacteria > Bradyrhizobium)
Genes are placed on KEGG's reference pathway by orthology. The organism may not use every step.
Only part of this genome's gene assignments is listed here.

## Reactions
- Benzonitrile => Benzoate. Benzonitrile + 2 H2O <=> Benzoate + Ammonia (R05591, EC 3.5.5.1). Catalysed by nitrilase: RX330_17110.
- Benzonitrile => Benzamide. Benzonitrile + H2O <=> Benzamide (R05596, EC 4.2.1.84). Catalysed by nitrile hydratase subunit alpha: nthA (RX330_20070); nitrile hydratase subunit beta: nthB (RX330_20065).
- Benzamide => Benzoate. Benzamide + H2O <=> Benzoate + Ammonia (R05590, EC 3.5.1.4). Catalysed by amidase: RX330_32860.

This pathway is Aminobenzoate degradation - Bradyrhizobium sp. NDS-1.
KEGG pathway bran00627
Class: Metabolism > Xenobiotics biodegradation and metabolism
